Gut microbiome atlas model msp_0898: Pentose phosphate pathway
Organism: butyrate-producing bacterium SS3/4 - [Clostridium] sp. CAG:81 (metagenomic species pangenome msp_0898)
14 reactions.
The model file names no subsystems; reactions are grouped by the subsystem or pathway that their identifiers have in BiGG, VMH, KEGG or MetaCyc, so a group may be only a fragment of its pathway.

- ATP + D-Ribose => ADP + ribose-5-phosphate in the cytosol. ATP:D-ribose 5-phosphotransferase (EC 2.7.1.15), no gene assigned.
- ATP + ribose-5-phosphate => AMP + PRPP in the cytosol. ATP:D-ribose-5-phosphate pyrophosphotransferase (EC 2.7.6.1), no gene assigned.
- ribose-5-phosphate <=> D-Ribulose5-phosphate in the cytosol. D-Ribose-5-phosphate ketol-isomerase (EC 5.3.1.6), no gene assigned.
- D-Ribulose5-phosphate <=> D-Xylulose5-phosphate in the cytosol. D-Ribulose-5-phosphate 3-epimerase (EC 5.1.3.1), no gene assigned.
- Formaldehyde + D-Ribulose5-phosphate => D-arabino-6-Phospho-hex-3-ulose in the cytosol. D-arabino-3-Hexulose 6-phosphate formaldehyde-lyase (EC 4.1.2.-), no gene assigned.
- deoxyribose-5-phosphate <=> Acetaldehyde + Glyceraldehyde3-phosphate in the cytosol. 2-Deoxy-D-ribose-5-phosphate acetaldehyde-lyase (EC 4.1.2.4), no gene assigned.
- Glyceraldehyde3-phosphate + Sedoheptulose7-phosphate => ribose-5-phosphate + D-Xylulose5-phosphate in the cytosol. Sedoheptulose-7-phosphate:D-glyceraldehyde-3-phosphate (EC 2.2.1.1), no gene assigned.
- Glyceraldehyde3-phosphate + Sedoheptulose7-phosphate <=> D-fructose-6-phosphate + D-Erythrose4-phosphate in the cytosol. Sedoheptulose-7-phosphate:D-glyceraldehyde-3-phosphate (EC 2.2.1.2), no gene assigned.
- 2-Keto-3-deoxy-6-phosphogluconate <=> Pyruvate + Glyceraldehyde3-phosphate in the cytosol. 2-dehydro-3-deoxy-D-gluconate-6-phosphate (EC 4.1.2.14), no gene assigned.
- ATP + 2-keto-3-deoxygluconate => ADP + 2-Keto-3-deoxy-6-phosphogluconate in the cytosol. ATP:2-dehydro-3-deoxy-D-gluconate 6-phosphotransferase (EC 2.7.1.45), no gene assigned.
- NADPH + H+ + 2-Dehydro-D-gluconate => NADP + GLCN in the cytosol. D-gluconate:NADP+ oxidoreductase (EC 1.1.1.215), no gene assigned.
- H2O + 6-phospho-D-glucono-1-5-lactone => H+ + 6-Phospho-D-gluconate in the cytosol. 6-Phospho-D-glucono-1,5-lactone lactonohydrolase (EC 3.1.1.31), no gene assigned.
- ADP + deoxyribose-5-phosphate <=> ATP + Thyminose in the cytosol. Deoxyribokinase (EC 2.7.1.15), no gene assigned.
- ATP + Glycerate => ADP + 2-Phospho-D-glycerate in the cytosol. glycerate kinase (EC 2.7.1.31), no gene assigned.